AGORA2 Salmonella enterica subsp enterica serovar Montevideo str 531954: Squalene and cholesterol synthesis
Organism: Salmonella enterica subsp enterica serovar Montevideo str 531954
4 reactions and 7 genes.

1. Diphosphomevalonate Decarboxylase, Cytosol (DPMVDc)
   (R)-5-Diphosphomevalonate + ATP → ADP + Carbon dioxide + Isopentenyl diphosphate + hydrogenphosphate  (cytosol)
   Genes: WP_000137620.1

2. Isopentenyl-Diphosphate D-Isomerase (IPDDI), EC 5.3.3.2
   Isopentenyl diphosphate ⇌ Dimethylallyl diphosphate  (cytosol)
   Genes: WP_000133996.1 or SEEM954_RS41380

3. (2E,6E)-farnesyl-diphosphate diphosphate-lyase(alpha-farnesene-forming) (FDPDPL)
   Farnesyl diphosphate ⇌ alpha-Farnesene + Diphosphate  (cytosol)
   Genes: SEEM954_RS38840 or WP_000918457.1

4. Mevalonate Kinase (ATP) Cytosol (MEVK1c)
   ATP + (R)-mevalonate → (R)-5-phosphonatomevalonate(3-) + ADP + proton  (cytosol)
   Genes: WP_001219270.1 or SEEM954_RS26105